One subsystem of filtered-Reactions.tbl (DriesClose/Validation-PaRMMoSaHN), a genome-scale metabolic model of an organism or community that the file does not name: 3 reactions and 4 genes.

1. 3-Dehydroquinate hydro-lyase, EC 4.2.1.10
   5-Dehydroquinate → H2O + 3-Dehydroshikimate  (cytosol)
   Genes: BPNJPA_00985 or BPNJPA_11750
   KEGG R03084; MetaNetX MNXR97449

2. Phosphoenolpyruvate:3-phosphoshikimate 5-O-(1-carboxyvinyl)-transferase, EC 2.5.1.19
   Phosphoenolpyruvate + 3-phosphoshikimate ⇌ Phosphate + 5-O--1-Carboxyvinyl-3-phosphoshikimate  (cytosol)
   Genes: BPNJPA_05320
   KEGG R03460; MetaNetX MNXR103226

3. 5-O-(1-Carboxyvinyl)-3-phosphoshikimate phosphate-lyase (chorismate-forming), EC 4.2.3.5, 4.6.1.4
   5-O--1-Carboxyvinyl-3-phosphoshikimate → Phosphate + Chorismate  (cytosol)
   Genes: BPNJPA_09155
   KEGG R01714; MetaNetX MNXR96709

Subsystem: chorismate biosynthesis from 3-dehydroquinate